Path2Models BMID000000141099: Cyanoamino acid metabolism
Organism: Geobacillus sp. (strain WCH70)
6 reactions and 11 genes.
The model assigns no subsystems; reactions are grouped by the KEGG pathway of their KEGG reaction, so a group may be only a fragment of its pathway. Arrows are two-way because the pipeline did not curate directions.

reaction | equation | compartment | EC | gene rule | PMID
MNXR2619_i: 5,10-Methylenetetrahydrofolate:glycine hydroxymethyltransferase | (6R)-5,10-methylenetetrahydrofolate + H2O + glycine <-> L-serine + (6S)-5,6,7,8-tetrahydrofolate | intracellular | 2.1.2.1 | GWCH70_3313 or GWCH70_2361 or MetaCyc_GH2C_3427_MONOMER | -
MNXR41383_i: (5-Glutamyl)-peptide:amino-acid 5-glutamyltransferase | H2O + gamma-Glutamyl-beta-cyanoalanine <-> H(+) + 3-cyano-L-alaninate + L-glutamate | intracellular | 2.3.2.2 | GWCH70_3285 | -
MNXR59575_i: gamma-Glutamyl-beta-aminopropiononitrile amidohydrolase | H2O + gamma-glutamyl-beta-aminopropiononitrile <-> β-aminopropionitrile + L-glutamate | intracellular | 2.3.2.2 | GWCH70_3285 | -
MNXR2273_i: Formamide amidohydrolase | formamide + H2O <-> NH4(+) + formate | intracellular | 3.5.1.49 | MetaCyc_GH2C_1422_MONOMER | -
MNXR842_i: L-Asparagine amidohydrolase | NH4(+) + L-aspartate(1-) <-> L-asparagine zwitterion + H2O | intracellular | 3.5.1.1, 3.5.1.38, 3.5.5.4 | GWCH70_2181 or GWCH70_0690 or GWCH70_2776 or MetaCyc_GH2C_2276_MONOMER | -
MNXR844_i: L-aspartate:ammonia ligase (AMP-forming) | H(+) + diphosphate(3-) + AMP + L-asparagine zwitterion <-> NH4(+) + ATP + L-aspartate(1-) | intracellular | 6.3.1.1, 6.3.5.4 | GWCH70_0690 or GWCH70_2181 or GWCH70_2776 or MetaCyc_GH2C_2872_MONOMER or MetaCyc_GH2C_775_MONOMER | -